output_pathwaytools_CFT073 (PaulineGHG/aucomana): 2-carboxy-1,4-naphthoquinol biosynthesis
Organism: an organism or community that the file does not name
3 reactions and 5 genes.

1. Menaquinone-specific isochorismate synthase (ISOCHORSYN-RXN)
   chorismate <=> isochorismate  (cytosol)
   Genes: (c0680) or (c2809)

2. O-succinylbenzoate-CoA synthase (O-SUCCINYLBENZOATE-COA-LIG-RXN)
   2-succinylbenzoate + CoA + ATP => 4-(2'-carboxyphenyl)-4-oxobutyryl-CoA + AMP + diphosphate  (cytosol)
   Genes: (c2803) or (c2804)

3. Naphthoate synthase (NAPHTHOATE-SYN-RXN)
   H+ + 4-(2'-carboxyphenyl)-4-oxobutyryl-CoA => 1,4-dihydroxy-2-naphthoyl-CoA + H2O  (cytosol)
   Genes: c2805